Lactobacillus_rhamnosus_GG_SEED_model (chan-csu/modelEcnLggExoMetabolomes): Transport, Inner Membrane
Organism: Lacticaseibacillus rhamnosus GG
10 reactions and 36 genes.
The model file names no subsystems; reactions are grouped by the subsystem or pathway that their identifiers have in BiGG, VMH, KEGG or MetaCyc, so a group may be only a fragment of its pathway.

1. Crotono-betaine ABC transport (CTBTabcpp)
   H2O [unknownCompartment1] + ATP [unknownCompartment1] + crotonobetaine [unknownCompartment2] → ADP [unknownCompartment1] + Phosphate [unknownCompartment1] + H+ [unknownCompartment1] + crotonobetaine [unknownCompartment1]
   Genes: COBRAProtein349 [LGG_RS10320] and COBRAProtein350 [LGG_RS10325] and COBRAProtein351 [LGG_RS10330]

2. arbutin transport via PEP:Pyr PTS (ARBTptspp)
   Ursin [unknownCompartment2] + Phosphoenolpyruvate [unknownCompartment1] ⇌ Pyruvate [unknownCompartment1] + Arbutin-6P [unknownCompartment1]
   Genes: (COBRAProtein244 [LGG_RS08755] and COBRAProtein245 [LGG_RS08760] and COBRAProtein380 [LGG_RS10520]) or (COBRAProtein379 [LGG_RS05095] and COBRAProtein244 [LGG_RS08755] and COBRAProtein245 [LGG_RS08760]) or (COBRAProtein244 [LGG_RS08755] and COBRAProtein245 [LGG_RS08760] and unknown gene) or (COBRAProtein244 [LGG_RS08755] and COBRAProtein245 [LGG_RS08760] and COBRAProtein380 [LGG_RS10520]) or (COBRAProtein379 [LGG_RS05095] and COBRAProtein244 [LGG_RS08755] and COBRAProtein245 [LGG_RS08760]) or (COBRAProtein244 [LGG_RS08755] and COBRAProtein245 [LGG_RS08760] and unknown gene) or (COBRAProtein244 [LGG_RS08755] and COBRAProtein245 [LGG_RS08760] and COBRAProtein380 [LGG_RS10520]) or (COBRAProtein379 [LGG_RS05095] and COBRAProtein244 [LGG_RS08755] and COBRAProtein245 [LGG_RS08760]) or (COBRAProtein244 [LGG_RS08755] and COBRAProtein245 [LGG_RS08760] and unknown gene)

3. cellobiose transport via PEP:Pyr PTS (CELBpts)
   CELB [unknownCompartment2] + Phosphoenolpyruvate [unknownCompartment1] ⇌ Pyruvate [unknownCompartment1] + cellobiose 6-phoshate [unknownCompartment1]
   Genes: COBRAProtein388 [LGG_RS10780] or unknown genes or (COBRAProtein389 [LGG_RS13490] and COBRAProtein390 [LGG_RS13500] and COBRAProtein391 [LGG_RS13505]) or (COBRAProtein385 [LGG_RS00805] and COBRAProtein384 [LGG_RS00795] and COBRAProtein383 [LGG_RS00790]) or (COBRAProtein386 [LGG_RS09985] and COBRAProtein387 [LGG_RS10000])

4. butanesulfonate transport via ABC system (BUTSO3abcpp)
   H2O [unknownCompartment1] + ATP [unknownCompartment1] + butanesulfonate [unknownCompartment2] → ADP [unknownCompartment1] + Phosphate [unknownCompartment1] + H+ [unknownCompartment1] + butanesulfonate [unknownCompartment1]
   Genes: COBRAProtein346 [LGG_RS11660] and COBRAProtein347 [LGG_RS11665]

5. Dipeptide transport via ABC system (cgly) (CGLYabcpp)
   H2O [unknownCompartment1] + ATP [unknownCompartment1] + Cys-Gly [unknownCompartment2] → ADP [unknownCompartment1] + Phosphate [unknownCompartment1] + H+ [unknownCompartment1] + Cys-Gly [unknownCompartment1]
   Genes: (COBRAProtein393 [LGG_RS07940] and COBRAProtein394 [LGG_RS07945] and COBRAProtein395 [LGG_RS07950] and COBRAProtein396 [LGG_RS07955] and COBRAProtein397 [LGG_RS07960]) or (COBRAProtein398 [LGG_RS09340] and COBRAProtein399 [LGG_RS09345] and COBRAProtein400 [LGG_RS09355] and COBRAProtein401 [LGG_RS09360] and COBRAProtein402 [LGG_RS09365]) or (COBRAProtein403 [LGG_RS09930] and COBRAProtein404 [LGG_RS09935] and COBRAProtein405 [LGG_RS09940] and COBRAProtein406 [LGG_RS09945] and COBRAProtein407 [LGG_RS09950]) or COBRAProtein408 [LGG_RS13405] or COBRAProtein392 [LGG_RS05865]

6. ethanesulfonate transport via ABC system (ETHSO3abcpp)
   H2O [unknownCompartment1] + ATP [unknownCompartment1] + ethanesulfonate [unknownCompartment2] → ADP [unknownCompartment1] + Phosphate [unknownCompartment1] + H+ [unknownCompartment1] + ethanesulfonate [unknownCompartment1]
   Genes: COBRAProtein346 [LGG_RS11660] and COBRAProtein347 [LGG_RS11665]

7. Isethionate transport via ABC system (ISETACabcpp)
   H2O [unknownCompartment1] + ATP [unknownCompartment1] + Isethionate [unknownCompartment2] → ADP [unknownCompartment1] + Phosphate [unknownCompartment1] + H+ [unknownCompartment1] + Isethionate [unknownCompartment1]
   Genes: COBRAProtein346 [LGG_RS11660] and COBRAProtein347 [LGG_RS11665]

8. methanesulfonate transport via ABC system (MSO3abcpp)
   H2O [unknownCompartment1] + ATP [unknownCompartment1] + methanesulfonate [unknownCompartment2] → ADP [unknownCompartment1] + Phosphate [unknownCompartment1] + H+ [unknownCompartment1] + methanesulfonate [unknownCompartment1]
   Genes: COBRAProtein346 [LGG_RS11660] and COBRAProtein347 [LGG_RS11665]

9. sulfoacetate transport via ABC system (SULFACabcpp)
   H2O [unknownCompartment1] + ATP [unknownCompartment1] + Sulfoacetate [unknownCompartment2] → ADP [unknownCompartment1] + Phosphate [unknownCompartment1] + H+ [unknownCompartment1] + Sulfoacetate [unknownCompartment1]
   Genes: COBRAProtein346 [LGG_RS11660] and COBRAProtein347 [LGG_RS11665]

10. choline transport via proton antiport (CHLt3pp)
   H+ [unknownCompartment2] + Choline [unknownCompartment1] → H+ [unknownCompartment1] + Choline [unknownCompartment2]
   Genes: COBRAProtein526 [GAPFILLING]

Genes: COBRAProtein349, COBRAProtein350, COBRAProtein351, COBRAProtein244, COBRAProtein245, COBRAProtein380, COBRAProtein379, COBRAProtein346, COBRAProtein347, COBRAProtein388, COBRAProtein389, COBRAProtein390, COBRAProtein391, COBRAProtein385, COBRAProtein384, COBRAProtein383, COBRAProtein386, COBRAProtein387, COBRAProtein393, COBRAProtein394, COBRAProtein395, COBRAProtein396, COBRAProtein397, COBRAProtein398, COBRAProtein399, COBRAProtein400, COBRAProtein401, COBRAProtein402, COBRAProtein403, COBRAProtein404, COBRAProtein405, COBRAProtein406, COBRAProtein407, COBRAProtein408, COBRAProtein392, COBRAProtein526